Transport, periplasmatic in Escherichia coli PA33 (part 3 of 5)
Subsystem of AGORA2 Escherichia coli PA33, a genome-scale metabolic model of Escherichia coli PA33, version 2.01. It holds 1129 reactions.

445. beta-glucuronidase reaction product export Dihydroxyvoriconazole, periplasmatic
   Dihydroxyvoriconazole [cytosol] -> Dihydroxyvoriconazole [periplasm]

446. Dihydroxyvoriconazole diffusion extracellular to periplasm
   Dihydroxyvoriconazole [extracellular space] <-> Dihydroxyvoriconazole [periplasm]

447. 2-deoxy-D-ribose diffusion extracellular to periplasm
   2-deoxy-D-ribose [extracellular space] <-> 2-deoxy-D-ribose [periplasm]

448. Deoxyribose transport via ABC system, periplasmatic
   ATP [cytosol] + 2-deoxy-D-ribose [periplasm] + Water [cytosol] -> ADP [cytosol] + 2-deoxy-D-ribose [cytosol] + proton [cytosol] + hydrogenphosphate [cytosol]

449. Deoxyuridine diffusion extracellular to periplasm
   Deoxyuridine [extracellular space] <-> Deoxyuridine [periplasm]

450. deoxyuridine transport in via proton symport, periplasmatic
   Deoxyuridine [periplasm] + proton [periplasm] -> Deoxyuridine [cytosol] + proton [cytosol]

451. Dextrorphan O-Glucuronide diffusion extracellular to periplasm
   Dextrorphan O-Glucuronide [extracellular space] <-> Dextrorphan O-Glucuronide [periplasm]

452. Glucuronate transport in via proton symport Dextrorphan O-Glucuronide, periplasmatic
   Dextrorphan O-Glucuronide [periplasm] + proton [periplasm] -> Dextrorphan O-Glucuronide [cytosol] + proton [cytosol]

453. beta-glucuronidase reaction product export Dextrorphan, periplasmatic
   Dextrorphan [cytosol] -> Dextrorphan [periplasm]

454. Dextrorphan diffusion extracellular to periplasm
   Dextrorphan [extracellular space] <-> Dextrorphan [periplasm]

455. Efavirenz Glucuronide diffusion extracellular to periplasm
   Efavirenz Glucuronide [extracellular space] <-> Efavirenz Glucuronide [periplasm]

456. Glucuronate transport in via proton symport Efavirenz Glucuronide, periplasmatic
   Efavirenz Glucuronide [periplasm] + proton [periplasm] -> Efavirenz Glucuronide [cytosol] + proton [cytosol]

457. beta-glucuronidase reaction product export Efavirenz, periplasmatic
   Efavirenz [cytosol] -> Efavirenz [periplasm]

458. Efavirenz diffusion extracellular to periplasm
   Efavirenz [extracellular space] <-> Efavirenz [periplasm]

459. Eltrombopag Glucuronide (M2) diffusion extracellular to periplasm
   Eltrombopag Glucuronide (M2) [extracellular space] <-> Eltrombopag Glucuronide (M2) [periplasm]

460. Glucuronate transport in via proton symport Eltrombopag Glucuronide (M2), periplasmatic
   Eltrombopag Glucuronide (M2) [periplasm] + proton [periplasm] -> Eltrombopag Glucuronide (M2) [cytosol] + proton [cytosol]

461. Eltrombopag M3 (Glucuronide Conjugate) diffusion extracellular to periplasm
   Eltrombopag M3 (Glucuronide Conjugate) [extracellular space] <-> Eltrombopag M3 (Glucuronide Conjugate) [periplasm]

462. Glucuronate transport in via proton symport Eltrombopag M3 (Glucuronide Conjugate), periplasmatic
   Eltrombopag M3 (Glucuronide Conjugate) [periplasm] + proton [periplasm] -> Eltrombopag M3 (Glucuronide Conjugate) [cytosol] + proton [cytosol]

463. Eltrombopag M4 (Glucuronide Conjugate) diffusion extracellular to periplasm
   Eltrombopag M4 (Glucuronide Conjugate) [extracellular space] <-> Eltrombopag M4 (Glucuronide Conjugate) [periplasm]

464. Glucuronate transport in via proton symport Eltrombopag M4 (Glucuronide Conjugate), periplasmatic
   Eltrombopag M4 (Glucuronide Conjugate) [periplasm] + proton [periplasm] -> Eltrombopag M4 (Glucuronide Conjugate) [cytosol] + proton [cytosol]

465. beta-glucuronidase reaction product export Eltrombopag, periplasmatic
   Eltrombopag [cytosol] -> Eltrombopag [periplasm]

466. Eltrombopag diffusion extracellular to periplasm
   Eltrombopag [extracellular space] <-> Eltrombopag [periplasm]

467. 17beta-estradiol 3-glucosiduronic acid diffusion extracellular to periplasm
   17beta-estradiol 3-glucosiduronic acid [extracellular space] <-> 17beta-estradiol 3-glucosiduronic acid [periplasm]

468. Glucuronate transport in via proton symport estradiol-17-glucuronide, periplasmatic
   17beta-estradiol 3-glucosiduronic acid [periplasm] + proton [periplasm] -> 17beta-estradiol 3-glucosiduronic acid [cytosol] + proton [cytosol]

469. beta-glucuronidase reaction product export estradiol, periplasmatic
   Estradiol c [cytosol] -> Estradiol c [periplasm]

470. estradiol diffusion extracellular to periplasm
   Estradiol c [extracellular space] <-> Estradiol c [periplasm]

471. 16-Glucuronide-estriol diffusion extracellular to periplasm
   16-Glucuronide-estriol [extracellular space] <-> 16-Glucuronide-estriol [periplasm]

472. Glucuronate transport in via proton symport estriol-16-glucuronide, periplasmatic
   16-Glucuronide-estriol [periplasm] + proton [periplasm] -> 16-Glucuronide-estriol [cytosol] + proton [cytosol]

473. beta-glucuronidase reaction product export estriol, periplasmatic
   Estriol c [cytosol] -> Estriol c [periplasm]

474. estriol diffusion extracellular to periplasm
   Estriol c [extracellular space] <-> Estriol c [periplasm]

475. estrone 3-glucosiduronic acid diffusion extracellular to periplasm
   estrone 3-glucosiduronic acid [extracellular space] <-> estrone 3-glucosiduronic acid [periplasm]

476. Glucuronate transport in via proton symport Estrone-3-glucuronide, periplasmatic
   estrone 3-glucosiduronic acid [periplasm] + proton [periplasm] -> estrone 3-glucosiduronic acid [cytosol] + proton [cytosol]

477. estrone diffusion extracellular to periplasm
   Estrone cytosol [extracellular space] <-> Estrone cytosol [periplasm]

478. beta-glucuronidase reaction product export estrone, periplasmatic
   Estrone cytosol [cytosol] -> Estrone cytosol [periplasm]

479. etha[c] diffusion extracellular to periplasm
   Ethanolamine [extracellular space] <-> Ethanolamine [periplasm]

480. Ethanolamine transport in via proton symport, periplasmatic
   Ethanolamine [periplasm] + proton [periplasm] -> Ethanolamine [cytosol] + proton [cytosol]

481. ethanesulfonate diffusion extracellular to periplasm
   ethanesulfonate [extracellular space] <-> ethanesulfonate [periplasm]

482. ethanesulfonate transport via ABC system, periplasmatic
   ATP [cytosol] + ethanesulfonate [periplasm] + Water [cytosol] -> ADP [cytosol] + ethanesulfonate [cytosol] + proton [cytosol] + hydrogenphosphate [cytosol]

483. ethanol diffusion extracellular to periplasm
   Ethanol [extracellular space] <-> Ethanol [periplasm]

484. ethanol reversible transport via proton symport, periplasmatic
   Ethanol [periplasm] + proton [periplasm] <-> Ethanol [cytosol] + proton [cytosol]

485. Ezetimibe Glucuronide diffusion extracellular to periplasm
   Ezetimibe Glucuronide [extracellular space] <-> Ezetimibe Glucuronide [periplasm]

486. Glucuronate transport in via proton symport Ezetimibe Glucuronide, periplasmatic
   Ezetimibe Glucuronide [periplasm] + proton [periplasm] -> Ezetimibe Glucuronide [cytosol] + proton [cytosol]

487. beta-glucuronidase reaction product export Ezetimibe, periplasmatic
   Ezetimibe [cytosol] -> Ezetimibe [periplasm]

488. Ezetimibe diffusion extracellular to periplasm
   Ezetimibe [extracellular space] <-> Ezetimibe [periplasm]

489. formaldehyde diffusion extracellular to periplasm
   formaldehyde [extracellular space] <-> formaldehyde [periplasm]

490. Free Diffusion, periplasmatic
   formaldehyde [periplasm] <-> formaldehyde [cytosol]

491. 5-Fluorocytosine diffusion extracellular to periplasm
   5-Fluorocytosine [extracellular space] <-> 5-Fluorocytosine [periplasm]

492. 5-fluorocytosine transport via Faciliated Diffusion, periplasmatic
   5-Fluorocytosine [periplasm] <-> 5-Fluorocytosine [cytosol]

493. Fe2+ diffusion extracellular to periplasm
   Fe2+ [extracellular space] <-> Fe2+ [periplasm]

494. iron (II) transport via ABC system, periplasmatic
   ATP [cytosol] + Fe2+ [periplasm] + Water [cytosol] -> ADP [cytosol] + Fe2+ [cytosol] + proton [cytosol] + hydrogenphosphate [cytosol]

495. Fe3+ diffusion extracellular to periplasm
   Fe3+ [extracellular space] <-> Fe3+ [periplasm]

496. iron (III) transport via ABC system, periplasmatic, EC 3.6.3.30
   ATP [cytosol] + Fe3+ [periplasm] + Water [cytosol] -> ADP [cytosol] + Fe3+ [cytosol] + proton [cytosol] + hydrogenphosphate [cytosol]

497. iron III transport, periplasmatic
   Fe3+ [periplasm] -> Fe3+ [cytosol]

498. Ferrichrome diffusion extracellular to periplasm
   Ferrichrome [extracellular space] <-> Ferrichrome [periplasm]

499. Ferrichrome transport via ABC module, periplasmatic, EC 3.6.3.34
   ATP [cytosol] + Ferrichrome [periplasm] + Water [cytosol] -> ADP [cytosol] + Ferrichrome [cytosol] + proton [cytosol] + hydrogenphosphate [cytosol]

500. Folate secretion, periplasmatic
   Folate [cytosol] -> Folate [periplasm]

501. Folate diffusion extracellular to periplasm
   Folate [extracellular space] <-> Folate [periplasm]

502. Formate diffusion extracellular to periplasm
   Formate [extracellular space] <-> Formate [periplasm]

503. formate transport in via proton symport, periplasmatic
   Formate [periplasm] + proton [periplasm] <-> Formate [cytosol] + proton [cytosol]

504. D-Fructuronate diffusion extracellular to periplasm
   D-Fructuronate [extracellular space] <-> D-Fructuronate [periplasm]

505. D-fructuronate transport via proton symport, reversible, periplasmatic
   D-Fructuronate [periplasm] + proton [periplasm] <-> D-Fructuronate [cytosol] + proton [cytosol]

506. D-Fructose diffusion extracellular to periplasm
   D-Fructose [extracellular space] <-> D-Fructose [periplasm]

507. D-fructose transport via PEP:Pyr PTS, periplasmatic
   D-Fructose [periplasm] + Phosphoenolpyruvate [cytosol] -> D-Fructose 1-phosphate [cytosol] + Pyruvate [cytosol]

508. L-Fucose 1-phosphate diffusion extracellular to periplasm
   L-Fucose 1-phosphate [extracellular space] <-> L-Fucose 1-phosphate [periplasm]

509. Fucose 1-phosphate transport via phosphate antiport, periplasmatic
   L-Fucose 1-phosphate [periplasm] + 2 hydrogenphosphate [cytosol] <-> L-Fucose 1-phosphate [cytosol] + 2 hydrogenphosphate [periplasm]

510. Fumarate diffusion extracellular to periplasm
   Fumarate [extracellular space] <-> Fumarate [periplasm]

511. Fumarate transport via proton symport (2 H), periplasmatic
   Fumarate [periplasm] + 2 proton [periplasm] -> Fumarate [cytosol] + 2 proton [cytosol]

512. Fumarate transport via diffusion, periplasmatic
   Fumarate [cytosol] <-> Fumarate [periplasm]

513. fumarate irreversible transport via symport, periplasmatic
   Fumarate [periplasm] + proton [periplasm] -> Fumarate [cytosol] + proton [cytosol]

514. fluvstatin-glucuronide diffusion extracellular to periplasm
   fluvstatin-glucuronide [extracellular space] <-> fluvstatin-glucuronide [periplasm]

515. Glucuronate transport in via proton symport fluvstatin-glucuronide, periplasmatic
   fluvstatin-glucuronide [periplasm] + proton [periplasm] -> fluvstatin-glucuronide [cytosol] + proton [cytosol]

516. des-isopropyl-dihydro-fluvastatin-tetranor-glucuronide diffusion extracellular to periplasm
   des-isopropyl-dihydro-fluvastatin-tetranor-glucuronide [extracellular space] <-> des-isopropyl-dihydro-fluvastatin-tetranor-glucuronide [periplasm]

517. Glucuronate transport in via proton symport des-isopropyl-dihydro-fluvastatin-tetranor-glucuronide, periplasmatic
   des-isopropyl-dihydro-fluvastatin-tetranor-glucuronide [periplasm] + proton [periplasm] -> des-isopropyl-dihydro-fluvastatin-tetranor-glucuronide [cytosol] + proton [cytosol]

518. beta-glucuronidase reaction product export des-isopropyl-dihydro-fluvastatin-tetranor, periplasmatic
   des-isopropyl-dihydro-fluvastatin-tetranor [cytosol] -> des-isopropyl-dihydro-fluvastatin-tetranor [periplasm]

519. des-isopropyl-dihydro-fluvastatin-tetranor diffusion extracellular to periplasm
   des-isopropyl-dihydro-fluvastatin-tetranor [extracellular space] <-> des-isopropyl-dihydro-fluvastatin-tetranor [periplasm]

520. beta-glucuronidase reaction product export fluvastatin, periplasmatic
   fluvastatin [cytosol] -> fluvastatin [periplasm]

521. fluvastatin diffusion extracellular to periplasm
   fluvastatin [extracellular space] <-> fluvastatin [periplasm]

522. D-Glucose 6-phosphate diffusion extracellular to periplasm
   D-Glucose 6-phosphate [extracellular space] <-> D-Glucose 6-phosphate [periplasm]

523. Glucose-6-phosphate transport via phosphate antiport, periplasmatic
   D-Glucose 6-phosphate [periplasm] + 2 hydrogenphosphate [cytosol] -> D-Glucose 6-phosphate [cytosol] + 2 hydrogenphosphate [periplasm]

524. D-Galactonate diffusion extracellular to periplasm
   D-Galactonate [extracellular space] <-> D-Galactonate [periplasm]

525. D-galactonate transport via proton symport, reversible, periplasmatic
   D-Galactonate [periplasm] + proton [periplasm] <-> D-Galactonate [cytosol] + proton [cytosol]

526. D-Galactarate diffusion extracellular to periplasm
   D-Galactarate [extracellular space] <-> D-Galactarate [periplasm]

527. galactarate transport in via proton symport, periplasmatic
   D-Galactarate [periplasm] + proton [periplasm] <-> D-Galactarate [cytosol] + proton [cytosol]

528. galactitol diffusion extracellular to periplasm
   galactitol [extracellular space] <-> galactitol [periplasm]

529. Galactitol transport via PEP:Pyr PTS, periplasmatic
   galactitol [periplasm] + Phosphoenolpyruvate [cytosol] -> Galactitol 1-phosphate [cytosol] + Pyruvate [cytosol]

530. galacturonate transport in via proton symport, periplasmatic
   D-Galacturonate [cytosol] + proton [cytosol] <-> D-Galacturonate [periplasm] + proton [periplasm]

531. D-Galacturonate diffusion extracellular to periplasm
   D-Galacturonate [extracellular space] <-> D-Galacturonate [periplasm]

532. D-Galactose diffusion extracellular to periplasm
   D-Galactose [extracellular space] <-> D-Galactose [periplasm]

533. D-galactose transport via ABC system, periplasmatic, EC 3.6.3.17
   ATP [cytosol] + D-Galactose [periplasm] + Water [cytosol] -> ADP [cytosol] + D-Galactose [cytosol] + proton [cytosol] + hydrogenphosphate [cytosol]

534. Galactose Transport (Uniport), periplasmatic
   D-Galactose [periplasm] <-> D-Galactose [cytosol]

535. D-Galactose Transport via Proton Symport, periplasmatic
   D-Galactose [periplasm] + 2 proton [periplasm] -> D-Galactose [cytosol] + 2 proton [cytosol]

536. D-Glucosamine diffusion extracellular to periplasm
   D-Glucosamine [extracellular space] <-> D-Glucosamine [periplasm]

537. D-glucosamine transport via PEP:Pyr PTS, periplasmatic
   D-Glucosamine [periplasm] + Phosphoenolpyruvate [cytosol] -> D-Glucosamine 6-phosphate [cytosol] + Pyruvate [cytosol]

538. gamma-butyrobetaine transport, periplasmatic
   gamma-butyrobetaine [cytosol] -> gamma-butyrobetaine [periplasm]

539. glucuronide-conjugate of 3-methoxy-acetaminophen diffusion extracellular to periplasm
   glucuronide-conjugate of 3-methoxy-acetaminophen [extracellular space] <-> glucuronide-conjugate of 3-methoxy-acetaminophen [periplasm]

540. Glucuronate transport in via proton symport glucuronide-conjugate of 3-methoxy-acetaminophen, periplasmatic
   glucuronide-conjugate of 3-methoxy-acetaminophen [periplasm] + proton [periplasm] -> glucuronide-conjugate of 3-methoxy-acetaminophen [cytosol] + proton [cytosol]

541. D-gluconate diffusion extracellular to periplasm
   D-gluconate [extracellular space] <-> D-gluconate [periplasm]

542. D-gluconate transport via proton symport, reversible, periplasmatic
   D-gluconate [periplasm] + proton [periplasm] <-> D-gluconate [cytosol] + proton [cytosol]

543. D-glucarate(2-) diffusion extracellular to periplasm
   D-glucarate(2-) [extracellular space] <-> D-glucarate(2-) [periplasm]

544. glucarate transport in via proton symport, periplasmatic
   D-glucarate(2-) [periplasm] + proton [periplasm] <-> D-glucarate(2-) [cytosol] + proton [cytosol]

545. D-glucuronate diffusion extracellular to periplasm
   D-glucuronate [extracellular space] <-> D-glucuronate [periplasm]

546. glucuronate transport in via proton symport, periplasmatic
   D-glucuronate [periplasm] + proton [periplasm] <-> D-glucuronate [cytosol] + proton [cytosol]

547. D-glucose diffusion extracellular to periplasm
   D-glucose [extracellular space] <-> D-glucose [periplasm]

548. D-glucose transport via ABC system, periplasmatic, EC 3.6.3.17
   ATP [cytosol] + D-glucose [periplasm] + Water [cytosol] -> ADP [cytosol] + D-glucose [cytosol] + proton [cytosol] + hydrogenphosphate [cytosol]

549. D-glucose transport via PEP:Pyr PTS, periplasmatic
   D-glucose [periplasm] + Phosphoenolpyruvate [cytosol] -> D-Glucose 6-phosphate [cytosol] + Pyruvate [cytosol]

550. L-glutamine diffusion extracellular to periplasm
   L-glutamine [extracellular space] <-> L-glutamine [periplasm]

551. L-glutamine transport via ABC system, periplasmatic, EC 3.6.3.21
   ATP [cytosol] + L-glutamine [periplasm] + Water [cytosol] -> ADP [cytosol] + L-glutamine [cytosol] + proton [cytosol] + hydrogenphosphate [cytosol]

552. L-glutamine reversible transport via proton symport, periplasmatic
   L-glutamine [periplasm] + proton [periplasm] <-> L-glutamine [cytosol] + proton [cytosol]

553. Galantamine Glucuronide diffusion extracellular to periplasm
   Galantamine Glucuronide [extracellular space] <-> Galantamine Glucuronide [periplasm]

554. Glucuronate transport in via proton symport Galantamine Glucuronide, periplasmatic
   Galantamine Glucuronide [periplasm] + proton [periplasm] -> Galantamine Glucuronide [cytosol] + proton [cytosol]

555. beta-glucuronidase reaction product export Galantamine, periplasmatic
   Galantamine [cytosol] -> Galantamine [periplasm]

556. Galantamine diffusion extracellular to periplasm
   Galantamine [extracellular space] <-> Galantamine [periplasm]

557. L-glutamate diffusion extracellular to periplasm
   L-glutamate [extracellular space] <-> L-glutamate [periplasm]

558. L-glutamate transport via ABC system, periplasmatic, EC 3.6.3.21
   ATP [cytosol] + L-glutamate [periplasm] + Water [cytosol] -> ADP [cytosol] + L-glutamate [cytosol] + proton [cytosol] + hydrogenphosphate [cytosol]

559. L-glutamate transport in via proton symport, periplasmatic
   L-glutamate [periplasm] + proton [periplasm] -> L-glutamate [cytosol] + proton [cytosol]

560. Major Facilitator (Mfs) Tcdb:2.A.18.6.3, periplasmatic
   L-glutamate [periplasm] + Sodium [periplasm] -> L-glutamate [cytosol] + Sodium [cytosol]

561. Glycyl-L-asparagine diffusion extracellular to periplasm
   Glycyl-L-asparagine [extracellular space] <-> Glycyl-L-asparagine [periplasm]

562. Glycyl-L-asparagine transport via ABC system, periplasmatic
   ATP [cytosol] + Glycyl-L-asparagine [periplasm] + Water [cytosol] -> ADP [cytosol] + Glycyl-L-asparagine [cytosol] + proton [cytosol] + hydrogenphosphate [cytosol]

563. Glycyl-L-aspartate diffusion extracellular to periplasm
   Glycyl-L-aspartate [extracellular space] <-> Glycyl-L-aspartate [periplasm]

564. Glycyl-L-aspartate transport via ABC system, periplasmatic
   ATP [cytosol] + Glycyl-L-aspartate [periplasm] + Water [cytosol] -> ADP [cytosol] + Glycyl-L-aspartate [cytosol] + proton [cytosol] + hydrogenphosphate [cytosol]

565. glycine betaine diffusion extracellular to periplasm
   glycine betaine [extracellular space] <-> glycine betaine [periplasm]

566. Glycine betaine transport via ABC system, periplasmatic
   ATP [cytosol] + glycine betaine [periplasm] + Water [cytosol] -> ADP [cytosol] + glycine betaine [cytosol] + proton [cytosol] + hydrogenphosphate [cytosol]

567. Glycine betaine transport via proton symport, reversible, periplasmatic
   glycine betaine [periplasm] + proton [periplasm] <-> glycine betaine [cytosol] + proton [cytosol]

568. Glycerol 3-phosphate diffusion extracellular to periplasm
   Glycerol 3-phosphate [extracellular space] <-> Glycerol 3-phosphate [periplasm]

569. sn-Glycerol 3-phosphate transport via ABC system, periplasmatic, EC 3.6.3.20
   ATP [cytosol] + Glycerol 3-phosphate [periplasm] + Water [cytosol] -> ADP [cytosol] + Glycerol 3-phosphate [cytosol] + proton [cytosol] + hydrogenphosphate [cytosol]

570. glycerol-3-phosphate transport in via proton symport irreversible, periplasmatic
   Glycerol 3-phosphate [periplasm] + proton [periplasm] -> Glycerol 3-phosphate [cytosol] + proton [cytosol]

571. Gly-Cys diffusion extracellular to periplasm
   Gly-Cys [extracellular space] <-> Gly-Cys [periplasm]

572. Gly-Cys ABC transporter, periplasmatic
   ATP [cytosol] + Gly-Cys [periplasm] + Water [cytosol] -> ADP [cytosol] + Gly-Cys [cytosol] + proton [cytosol] + hydrogenphosphate [cytosol]

573. Glycerol diffusion extracellular to periplasm
   Glycerol [extracellular space] <-> Glycerol [periplasm]

574. Glycerol Transport via Channel, periplasmatic
   Glycerol [cytosol] <-> Glycerol [periplasm]

575. Glycyl-L-glutamine diffusion extracellular to periplasm
   Glycyl-L-glutamine [extracellular space] <-> Glycyl-L-glutamine [periplasm]

576. Glycyl-L-glutamine transport via ABC system, periplasmatic
   ATP [cytosol] + Glycyl-L-glutamine [periplasm] + Water [cytosol] -> ADP [cytosol] + Glycyl-L-glutamine [cytosol] + proton [cytosol] + hydrogenphosphate [cytosol]

577. Glycyl-L-glutamate diffusion extracellular to periplasm
   Glycyl-L-glutamate [extracellular space] <-> Glycyl-L-glutamate [periplasm]

578. Glycyl-L-glutamate transport via ABC system, periplasmatic
   ATP [cytosol] + Glycyl-L-glutamate [periplasm] + Water [cytosol] -> ADP [cytosol] + Glycyl-L-glutamate [cytosol] + proton [cytosol] + hydrogenphosphate [cytosol]

579. Glycylleucine diffusion extracellular to periplasm
   Glycylleucine [extracellular space] <-> Glycylleucine [periplasm]

580. Transport of Glycylleucine by the Apical Pept1 Amino Acid Transporters, periplasmatic
   Glycylleucine [periplasm] + proton [periplasm] -> Glycylleucine [cytosol] + proton [cytosol]

581. Glycyl-L-methionine diffusion extracellular to periplasm
   Glycyl-L-methionine [extracellular space] <-> Glycyl-L-methionine [periplasm]

582. Glycyl-L-methionine transport via ABC system, periplasmatic
   ATP [cytosol] + Glycyl-L-methionine [periplasm] + Water [cytosol] -> ADP [cytosol] + Glycyl-L-methionine [cytosol] + proton [cytosol] + hydrogenphosphate [cytosol]

583. Glycylphenylalanine diffusion extracellular to periplasm
   Glycylphenylalanine [extracellular space] <-> Glycylphenylalanine [periplasm]

584. Glycyl-L-phenylalanine transport via ABC system, periplasmatic
   ATP [cytosol] + Glycylphenylalanine [periplasm] + Water [cytosol] -> ADP [cytosol] + Glycylphenylalanine [cytosol] + proton [cytosol] + hydrogenphosphate [cytosol]

585. Glycylproline diffusion extracellular to periplasm
   Glycylproline [extracellular space] <-> Glycylproline [periplasm]

586. Glycyl-L-proline transport via ABC system, periplasmatic
   ATP [cytosol] + Glycylproline [periplasm] + Water [cytosol] -> ADP [cytosol] + Glycylproline [cytosol] + proton [cytosol] + hydrogenphosphate [cytosol]

587. Glycyl-L-tyrosine diffusion extracellular to periplasm
   Glycyl-L-tyrosine [extracellular space] <-> Glycyl-L-tyrosine [periplasm]

588. Glycyl-L-tyrosine transport via ABC system, periplasmatic
   ATP [cytosol] + Glycyl-L-tyrosine [periplasm] + Water [cytosol] -> ADP [cytosol] + Glycyl-L-tyrosine [cytosol] + proton [cytosol] + hydrogenphosphate [cytosol]

589. Glycine diffusion extracellular to periplasm
   Glycine [extracellular space] <-> Glycine [periplasm]

590. Glycine Reversible Transport via Proton Symport, periplasmatic
   Glycine [periplasm] + proton [periplasm] <-> Glycine [cytosol] + proton [cytosol]

591. Gemfibrozil 1-O-Beta-Glucuronide diffusion extracellular to periplasm
   Gemfibrozil 1-O-Beta-Glucuronide [extracellular space] <-> Gemfibrozil 1-O-Beta-Glucuronide [periplasm]

592. Glucuronate transport in via proton symport Gemfibrozil 1-O-Beta-Glucuronide, periplasmatic
   Gemfibrozil 1-O-Beta-Glucuronide [periplasm] + proton [periplasm] -> Gemfibrozil 1-O-Beta-Glucuronide [cytosol] + proton [cytosol]

593. M3 Glucuronide diffusion extracellular to periplasm
   M3 Glucuronide [extracellular space] <-> M3 Glucuronide [periplasm]

594. Glucuronate transport in via proton symport M3 Glucuronide, periplasmatic
   M3 Glucuronide [periplasm] + proton [periplasm] -> M3 Glucuronide [cytosol] + proton [cytosol]

595. beta-glucuronidase reaction product export Gemfibrozil M3 (Benzoic Acid Metabolite), periplasmatic
   Gemfibrozil M3 (Benzoic Acid Metabolite) [cytosol] -> Gemfibrozil M3 (Benzoic Acid Metabolite) [periplasm]

596. Gemfibrozil M3 (Benzoic Acid Metabolite) diffusion extracellular to periplasm
   Gemfibrozil M3 (Benzoic Acid Metabolite) [extracellular space] <-> Gemfibrozil M3 (Benzoic Acid Metabolite) [periplasm]

597. M2 Glucuronide diffusion extracellular to periplasm
   M2 Glucuronide [extracellular space] <-> M2 Glucuronide [periplasm]

598. Glucuronate transport in via proton symport M2 Glucuronide, periplasmatic
   M2 Glucuronide [periplasm] + proton [periplasm] -> M2 Glucuronide [cytosol] + proton [cytosol]

599. beta-glucuronidase reaction product export Gemfibrozil M2 (Benzyl Alcohol Metabolite), periplasmatic
   Gemfibrozil M2 (Benzyl Alcohol Metabolite) [cytosol] -> Gemfibrozil M2 (Benzyl Alcohol Metabolite) [periplasm]

600. Gemfibrozil M2 (Benzyl Alcohol Metabolite) diffusion extracellular to periplasm
   Gemfibrozil M2 (Benzyl Alcohol Metabolite) [extracellular space] <-> Gemfibrozil M2 (Benzyl Alcohol Metabolite) [periplasm]

601. M1 Glucuronide diffusion extracellular to periplasm
   M1 Glucuronide [extracellular space] <-> M1 Glucuronide [periplasm]

602. Glucuronate transport in via proton symport M1 Glucuronide, periplasmatic
   M1 Glucuronide [periplasm] + proton [periplasm] -> M1 Glucuronide [cytosol] + proton [cytosol]

603. beta-glucuronidase reaction product export Gemfibrozil M1 (4-Ring Hydroxylated Metabolite), periplasmatic
   Gemfibrozil M1 (4-Ring Hydroxylated Metabolite) [cytosol] -> Gemfibrozil M1 (4-Ring Hydroxylated Metabolite) [periplasm]

604. Gemfibrozil M1 (4-Ring Hydroxylated Metabolite) diffusion extracellular to periplasm
   Gemfibrozil M1 (4-Ring Hydroxylated Metabolite) [extracellular space] <-> Gemfibrozil M1 (4-Ring Hydroxylated Metabolite) [periplasm]

605. beta-glucuronidase reaction product export Gemfibrozil, periplasmatic
   Gemfibrozil [cytosol] -> Gemfibrozil [periplasm]

606. Gemfibrozil diffusion extracellular to periplasm
   Gemfibrozil [extracellular space] <-> Gemfibrozil [periplasm]

607. Guanosine diffusion extracellular to periplasm
   Guanosine [extracellular space] <-> Guanosine [periplasm]

608. Guanosine Transport in via Proton Symport Reversible, periplasmatic
   Guanosine [periplasm] + proton [periplasm] <-> Guanosine [cytosol] + proton [cytosol]

609. glucuronide-thiomethyl-acetaminophen conjugate diffusion extracellular to periplasm
   glucuronide-thiomethyl-acetaminophen conjugate [extracellular space] <-> glucuronide-thiomethyl-acetaminophen conjugate [periplasm]

610. Glucuronate transport in via proton symport glucuronide-thiomethyl-acetaminophen conjugate, periplasmatic
   glucuronide-thiomethyl-acetaminophen conjugate [periplasm] + proton [periplasm] -> glucuronide-thiomethyl-acetaminophen conjugate [cytosol] + proton [cytosol]

611. Water diffusion extracellular to periplasm
   Water [extracellular space] <-> Water [periplasm]

612. H2O Transport via Diffusion, periplasmatic
   Water [periplasm] <-> Water [cytosol]

613. hydrogen transport, periplasmatic
   Hydrogen [cytosol] <-> Hydrogen [periplasm]

614. Hydrogen diffusion extracellular to periplasm
   Hydrogen [extracellular space] <-> Hydrogen [periplasm]

615. Hexadecanoate (n-C16:0) diffusion extracellular to periplasm
   Hexadecanoate (n-C16:0) [extracellular space] <-> Hexadecanoate (n-C16:0) [periplasm]

616. Hexadecanoate transport via proton symport, periplasmatic
   proton [periplasm] + Hexadecanoate (n-C16:0) [periplasm] -> proton [cytosol] + Hexadecanoate (n-C16:0) [cytosol]

617. hexanesulfonate diffusion extracellular to periplasm
   hexanesulfonate [extracellular space] <-> hexanesulfonate [periplasm]

618. hexanesulfonate transport via ABC system, periplasmatic
   ATP [cytosol] + Water [cytosol] + hexanesulfonate [periplasm] -> ADP [cytosol] + proton [cytosol] + hexanesulfonate [cytosol] + hydrogenphosphate [cytosol]

619. Mercury (Hg+2) ABC transporter, periplasmatic
   ATP [cytosol] + Water [cytosol] + Hg2+ [cytosol] -> ADP [cytosol] + proton [cytosol] + Hg2+ [periplasm] + hydrogenphosphate [cytosol]

620. Hg2+ diffusion extracellular to periplasm
   Hg2+ [extracellular space] <-> Hg2+ [periplasm]

621. L-histidine diffusion extracellular to periplasm
   L-histidine [extracellular space] <-> L-histidine [periplasm]

622. Transport of L-Histidine by Y+ Transporter, periplasmatic
   L-histidine [cytosol] <-> L-histidine [periplasm]

623. L-histidine transport via ABC system, periplasmatic, EC 3.6.3.21
   ATP [cytosol] + Water [cytosol] + L-histidine [periplasm] -> ADP [cytosol] + proton [cytosol] + L-histidine [cytosol] + hydrogenphosphate [cytosol]

624. L histidine transport in via proton symport, periplasmatic
   proton [periplasm] + L-histidine [periplasm] -> proton [cytosol] + L-histidine [cytosol]

625. Hesperetin 3,7-Diglucuronide diffusion extracellular to periplasm
   Hesperetin 3,7-Diglucuronide [extracellular space] <-> Hesperetin 3,7-Diglucuronide [periplasm]

626. Glucuronate transport in via proton symport Hesperetin 3 7-Diglucuronide, periplasmatic
   proton [periplasm] + Hesperetin 3,7-Diglucuronide [periplasm] -> proton [cytosol] + Hesperetin 3,7-Diglucuronide [cytosol]

627. Hesperetin 3-O-Glucuronide 7-Sulfate diffusion extracellular to periplasm
   Hesperetin 3-O-Glucuronide 7-Sulfate [extracellular space] <-> Hesperetin 3-O-Glucuronide 7-Sulfate [periplasm]

628. Glucuronate transport in via proton symport Hesperetin 3-O-Glucuronide 7-Sulfate, periplasmatic
   proton [periplasm] + Hesperetin 3-O-Glucuronide 7-Sulfate [periplasm] -> proton [cytosol] + Hesperetin 3-O-Glucuronide 7-Sulfate [cytosol]

629. Hesperetin 3-O-Glucuronide (Aglycone Of Hesperidin) diffusion extracellular to periplasm
   Hesperetin 3-O-Glucuronide (Aglycone Of Hesperidin) [extracellular space] <-> Hesperetin 3-O-Glucuronide (Aglycone Of Hesperidin) [periplasm]

630. Glucuronate transport in via proton symport Hesperetin 3-O-Glucuronide (Aglycone Of Hesperidin), periplasmatic
   proton [periplasm] + Hesperetin 3-O-Glucuronide (Aglycone Of Hesperidin) [periplasm] -> proton [cytosol] + Hesperetin 3-O-Glucuronide (Aglycone Of Hesperidin) [cytosol]

631. beta-glucuronidase reaction product export Hesperetin 3-O-Glucuronide (Aglycone Of Hesperidin), periplasmatic
   Hesperetin 3-O-Glucuronide (Aglycone Of Hesperidin) [cytosol] -> Hesperetin 3-O-Glucuronide (Aglycone Of Hesperidin) [periplasm]

632. beta-glucuronidase reaction product export Hesperetin 3-O-Sulfate, periplasmatic
   Hesperetin 3-O-Sulfate [cytosol] -> Hesperetin 3-O-Sulfate [periplasm]

633. Hesperetin 3-O-Sulfate diffusion extracellular to periplasm
   Hesperetin 3-O-Sulfate [extracellular space] <-> Hesperetin 3-O-Sulfate [periplasm]

634. Hesperetin 7-O-Glucuronide 3-Sulfate diffusion extracellular to periplasm
   Hesperetin 7-O-Glucuronide 3-Sulfate [extracellular space] <-> Hesperetin 7-O-Glucuronide 3-Sulfate [periplasm]

635. Glucuronate transport in via proton symport Hesperetin 7-O-Glucuronide 3-Sulfate, periplasmatic
   proton [periplasm] + Hesperetin 7-O-Glucuronide 3-Sulfate [periplasm] -> proton [cytosol] + Hesperetin 7-O-Glucuronide 3-Sulfate [cytosol]

636. Hesperetin 7-O-Glucuronide (Aglycone Of Hesperidin) diffusion extracellular to periplasm
   Hesperetin 7-O-Glucuronide (Aglycone Of Hesperidin) [extracellular space] <-> Hesperetin 7-O-Glucuronide (Aglycone Of Hesperidin) [periplasm]

637. Glucuronate transport in via proton symport Hesperetin 7-O-Glucuronide (Aglycone Of Hesperidin), periplasmatic
   proton [periplasm] + Hesperetin 7-O-Glucuronide (Aglycone Of Hesperidin) [periplasm] -> proton [cytosol] + Hesperetin 7-O-Glucuronide (Aglycone Of Hesperidin) [cytosol]

638. beta-glucuronidase reaction product export Hesperetin 7-O-Glucuronide (Aglycone Of Hesperidin), periplasmatic
   Hesperetin 7-O-Glucuronide (Aglycone Of Hesperidin) [cytosol] -> Hesperetin 7-O-Glucuronide (Aglycone Of Hesperidin) [periplasm]

639. beta-glucuronidase reaction product export Hesperetin 7-O-Sulfate, periplasmatic
   Hesperetin 7-O-Sulfate [cytosol] -> Hesperetin 7-O-Sulfate [periplasm]

640. Hesperetin 7-O-Sulfate diffusion extracellular to periplasm
   Hesperetin 7-O-Sulfate [extracellular space] <-> Hesperetin 7-O-Sulfate [periplasm]

641. beta-glucuronidase reaction product export Hesperetin, periplasmatic
   Hesperetin [cytosol] -> Hesperetin [periplasm]

642. Hesperetin diffusion extracellular to periplasm
   Hesperetin [extracellular space] <-> Hesperetin [periplasm]

643. Hypoxanthine diffusion extracellular to periplasm
   Hypoxanthine [extracellular space] <-> Hypoxanthine [periplasm]

644. Hypoxanthine transport irreversible, periplasmatic
   Hypoxanthine [periplasm] -> Hypoxanthine [cytosol]

645. proton diffusion extracellular to periplasm
   proton [extracellular space] <-> proton [periplasm]

646. ibuprofen acyl glucuronide diffusion extracellular to periplasm
   ibuprofen acyl glucuronide [extracellular space] <-> ibuprofen acyl glucuronide [periplasm]

647. Glucuronate transport in via proton symport ibuprofen acyl glucuronide, periplasmatic
   proton [periplasm] + ibuprofen acyl glucuronide [periplasm] -> proton [cytosol] + ibuprofen acyl glucuronide [cytosol]

648. beta-glucuronidase reaction product export ibuprofen-S, periplasmatic
   ibuprofen-S [cytosol] -> ibuprofen-S [periplasm]

649. ibuprofen-S diffusion extracellular to periplasm
   ibuprofen-S [extracellular space] <-> ibuprofen-S [periplasm]

650. L-Idonate diffusion extracellular to periplasm
   L-Idonate [extracellular space] <-> L-Idonate [periplasm]

651. L-idonate transport via proton symport, reversible, periplasmatic, EC 3.6.3
   proton [periplasm] + L-Idonate [periplasm] <-> proton [cytosol] + L-Idonate [cytosol]

652. L-isoleucine diffusion extracellular to periplasm
   L-isoleucine [extracellular space] <-> L-isoleucine [periplasm]

653. L-isoleucine transport via ABC system, periplasmatic
   ATP [cytosol] + Water [cytosol] + L-isoleucine [periplasm] -> ADP [cytosol] + proton [cytosol] + L-isoleucine [cytosol] + hydrogenphosphate [cytosol]

654. L-isoleucine reversible transport via proton symport, periplasmatic
   proton [periplasm] + L-isoleucine [periplasm] <-> proton [cytosol] + L-isoleucine [cytosol]

655. Indomethacin Glucuronide diffusion extracellular to periplasm
   Indomethacin Glucuronide [extracellular space] <-> Indomethacin Glucuronide [periplasm]

656. Glucuronate transport in via proton symport Indomethacin Glucuronide, periplasmatic
   proton [periplasm] + Indomethacin Glucuronide [periplasm] -> proton [cytosol] + Indomethacin Glucuronide [cytosol]

657. beta-glucuronidase reaction product export Indomethacin, periplasmatic
   Indomethacin [cytosol] -> Indomethacin [periplasm]

658. Indomethacin diffusion extracellular to periplasm
   Indomethacin [extracellular space] <-> Indomethacin [periplasm]

659. indole-3-acetate diffusion extracellular to periplasm
   indole-3-acetate [extracellular space] <-> indole-3-acetate [periplasm]

660. Indole-3-acetate transport in via proton symport reversible, periplasmatic
   proton [periplasm] + indole-3-acetate [periplasm] <-> proton [cytosol] + indole-3-acetate [cytosol]

661. Indole diffusion extracellular to periplasm
   Indole [extracellular space] <-> Indole [periplasm]

662. Indole transport via proton symport, reversible, periplasmatic
   proton [periplasm] + Indole [periplasm] <-> proton [cytosol] + Indole [cytosol]

663. Inosine diffusion extracellular to periplasm
   Inosine [extracellular space] <-> Inosine [periplasm]

664. Inosine Transport in via Proton Symport, Reversible, periplasmatic
   proton [periplasm] + Inosine [periplasm] <-> proton [cytosol] + Inosine [cytosol]

665. Indanyl Glucuronide M1 diffusion extracellular to periplasm
   Indanyl Glucuronide M1 [extracellular space] <-> Indanyl Glucuronide M1 [periplasm]

666. Glucuronate transport in via proton symport Indanyl Glucuronide M1, periplasmatic
   proton [periplasm] + Indanyl Glucuronide M1 [periplasm] -> proton [cytosol] + Indanyl Glucuronide M1 [cytosol]

667. beta-glucuronidase reaction product export Indinavir, periplasmatic
   Indinavir [cytosol] -> Indinavir [periplasm]

668. Indinavir diffusion extracellular to periplasm
   Indinavir [extracellular space] <-> Indinavir [periplasm]

669. Isethionic acid diffusion extracellular to periplasm
   Isethionic acid [extracellular space] <-> Isethionic acid [periplasm]

670. isethionate transport via ABC system, periplasmatic
   ATP [cytosol] + Water [cytosol] + Isethionic acid [periplasm] -> ADP [cytosol] + proton [cytosol] + Isethionic acid [cytosol] + hydrogenphosphate [cytosol]

671. Isoniazid diffusion extracellular to periplasm
   Isoniazid [extracellular space] <-> Isoniazid [periplasm]

672. Isoniazid permease, periplasmatic
   Isoniazid [periplasm] <-> Isoniazid [cytosol]

673. Isosorbide 5-Mononitrate 2-Beta-D-Glucuronide diffusion extracellular to periplasm
   Isosorbide 5-Mononitrate 2-Beta-D-Glucuronide [extracellular space] <-> Isosorbide 5-Mononitrate 2-Beta-D-Glucuronide [periplasm]

674. Glucuronate transport in via proton symport Isosorbide 5-Mononitrate 2-Beta-D-Glucuronide, periplasmatic
   proton [periplasm] + Isosorbide 5-Mononitrate 2-Beta-D-Glucuronide [periplasm] -> proton [cytosol] + Isosorbide 5-Mononitrate 2-Beta-D-Glucuronide [cytosol]

675. beta-glucuronidase reaction product export Isosorbide 5-Mononitrate, periplasmatic
   Isosorbide 5-Mononitrate [cytosol] -> Isosorbide 5-Mononitrate [periplasm]